One subsystem of Path2Models BMID000000140706, a genome-scale metabolic model of Uncultured methanogenic archaeon RC-I: 1 reaction and 5 genes.
The model assigns no subsystems; reactions are grouped by the KEGG pathway of their KEGG reaction, so a group may be only a fragment of its pathway. Arrows are two-way because the pipeline did not curate directions.

1. dTDPglucose 4,6-hydro-lyase, EC 4.2.1.46
   H2O + dTDP-4-dehydro-6-deoxy-alpha-D-glucose ⇌ dTDP-alpha-D-glucose  (intracellular)
   Genes: RCI_RS13475 or rfbB or MetaCyc_GH5P_2332_MONOMER or MetaCyc_GH5P_2437_MONOMER or MetaCyc_GH5P_2654_MONOMER
   KEGG R06513

Subsystem: Biosynthesis of vancomycin group antibiotics